A KEGG organism pathway
Organism: Tremella mesenterica (Eukaryotes > Fungi > Basidiomycetes > Tremellomycetes) (part 3 of 8)
Projected from a reference pathway through KEGG orthologs, so not all of it need apply to this organism.

## Reaction sequence 28
4. From the substrate of step 2: Glycine + Tetrahydrofolate <=> Ammonia + 5,10-Methylenetetrahydrofolate. Glycine + Tetrahydrofolate + NAD+ <=> 5,10-Methylenetetrahydrofolate + Ammonia + CO2 + NADH + H+ (R01221, EC 1.4.1.27). Catalysed by glycine cleavage system P protein (glycine dehydrogenase): TREMEDRAFT_72391; dihydrolipoyl dehydrogenase: TREMEDRAFT_39666; glycine cleavage system T protein (aminomethyltransferase): TREMEDRAFT_70618; glycine cleavage system H protein: TREMEDRAFT_33439.

## Reaction sequence 29
1. 3-Methyl-2-oxobutanoic acid + Acetyl-CoA <=> alpha-Isopropylmalate. alpha-Isopropylmalate + CoA <=> Acetyl-CoA + 3-Methyl-2-oxobutanoic acid + H2O (R01213, EC 2.3.3.13). Catalysed by 2-isopropylmalate synthase: TREMEDRAFT_44350.
2. alpha-Isopropylmalate => (2R,3S)-3-Isopropylmalate. alpha-Isopropylmalate <=> 2-Isopropylmaleate + H2O (R03968, EC 4.2.1.33). Catalysed by 3-isopropylmalate dehydratase: TREMEDRAFT_29353. Then: (2R,3S)-3-Isopropylmalate <=> 2-Isopropylmaleate + H2O (R04001, EC 4.2.1.33). Catalysed by 3-isopropylmalate dehydratase: TREMEDRAFT_29353.
3. (2R,3S)-3-Isopropylmalate <=> 4-Methyl-2-oxopentanoate. (2R,3S)-3-Isopropylmalate + NAD+ <=> (2S)-2-Isopropyl-3-oxosuccinate + NADH + H+ (R04426, EC 1.1.1.85). Catalysed by 3-isopropylmalate dehydrogenase: TREMEDRAFT_74395. Then: 4-Methyl-2-oxopentanoate + CO2 <=> (2S)-2-Isopropyl-3-oxosuccinate (R01652). Non-enzymatic.

## Reaction sequence 30
1. Acetyl-CoA <=> Malonyl-CoA. ATP + Acetyl-CoA + HCO3- <=> ADP + Orthophosphate + Malonyl-CoA (R00742, EC 6.4.1.2). Catalysed by acetyl-CoA carboxylase / biotin carboxylase 1: TREMEDRAFT_40657.
2. Malonyl-CoA <=> Malonyl-[acyl-carrier protein]. Malonyl-CoA + Acyl-carrier protein <=> CoA + Malonyl-[acyl-carrier protein] (R01626, EC 2.3.1.86). Catalysed by fatty acid synthase subunit beta, fungi type: TREMEDRAFT_40511.
3. From the substrate of step 1: Acetyl-CoA <=> Acetyl-[acyl-carrier protein]. Acetyl-CoA + Acyl-carrier protein <=> CoA + Acetyl-[acyl-carrier protein] (R01624, EC 2.3.1.86). Catalysed by fatty acid synthase subunit beta, fungi type: TREMEDRAFT_40511.
4. Acetyl-[acyl-carrier protein] + Malonyl-[acyl-carrier protein] <=> Acetoacetyl-[acp]. Reaction R04355 (TREMEDRAFT_40511, TREMEDRAFT_45355), as in step 1 of reaction sequence 1.

## Reaction sequence 31
1. Palmitoyl-CoA + L-Serine <=> 3-Dehydrosphinganine. Palmitoyl-CoA + L-Serine <=> 3-Dehydrosphinganine + CoA + CO2 (R01281, EC 2.3.1.50). Catalysed by serine palmitoyltransferase: TREMEDRAFT_44257, TREMEDRAFT_61654.
2. 3-Dehydrosphinganine <=> Sphinganine. Sphinganine + NADP+ <=> 3-Dehydrosphinganine + NADPH + H+ (R02978, EC 1.1.1.102). Catalysed by 3-dehydrosphinganine reductase: TREMEDRAFT_70510.
3. Sphinganine <=> Dihydroceramide. Acyl-CoA + Sphinganine <=> CoA + Dihydroceramide (R06517, EC 2.3.1.297). Catalysed by very-long-chain ceramide synthase: TREMEDRAFT_30795, TREMEDRAFT_40462.
4. Dihydroceramide <=> N-Acylsphingosine. Dihydroceramide + 2 Ferrocytochrome b5 + Oxygen + 2 H+ <=> N-Acylsphingosine + 2 Ferricytochrome b5 + 2 H2O (R06519, EC 1.14.19.17). Catalysed by sphingolipid 4-desaturase/C4-monooxygenase: TREMEDRAFT_38594.

## Reaction sequence 32
1. D-Fructose 6-phosphate <=> D-Glucosamine 6-phosphate. L-Glutamine + D-Fructose 6-phosphate <=> L-Glutamate + D-Glucosamine 6-phosphate (R00768, EC 2.6.1.16). Catalysed by glutamine---fructose-6-phosphate transaminase (isomerizing): TREMEDRAFT_70994.
2. D-Glucosamine 6-phosphate <=> N-Acetyl-D-glucosamine 6-phosphate. Acetyl-CoA + D-Glucosamine 6-phosphate <=> CoA + N-Acetyl-D-glucosamine 6-phosphate (R02058, EC 2.3.1.4). Catalysed by glucosamine-phosphate N-acetyltransferase: TREMEDRAFT_34108.
3. N-Acetyl-D-glucosamine 6-phosphate <=> N-Acetyl-alpha-D-glucosamine 1-phosphate (R08193, EC 5.4.2.3). Catalysed by phosphoacetylglucosamine mutase: TREMEDRAFT_28226.
4. N-Acetyl-alpha-D-glucosamine 1-phosphate <=> UDP-N-acetyl-alpha-D-glucosamine. UTP + N-Acetyl-alpha-D-glucosamine 1-phosphate <=> Diphosphate + UDP-N-acetyl-alpha-D-glucosamine (R00416, EC 2.7.7.23). Catalysed by UDP-N-acetylglucosamine/UDP-N-acetylgalactosamine diphosphorylase: TREMEDRAFT_70294.

## Reaction sequence 33
1. L-Ornithine <=> L-Glutamate 5-semialdehyde. L-Ornithine + 2-Oxoglutarate <=> L-Glutamate 5-semialdehyde + L-Glutamate (R00667, EC 2.6.1.13). Catalysed by ornithine--oxo-acid transaminase: TREMEDRAFT_29003.
2. L-Glutamate 5-semialdehyde <=> (S)-1-Pyrroline-5-carboxylate. L-Glutamate 5-semialdehyde <=> (S)-1-Pyrroline-5-carboxylate + H2O (R03314). Non-enzymatic.
3. (S)-1-Pyrroline-5-carboxylate <=> L-Proline. L-Proline + NAD+ <=> (S)-1-Pyrroline-5-carboxylate + NADH + H+ (R01248, EC 1.5.1.2). Catalysed by pyrroline-5-carboxylate reductase: TREMEDRAFT_70417. Alternatively: L-Proline + NADP+ <=> (S)-1-Pyrroline-5-carboxylate + NADPH + H+ (R01251, EC 1.5.1.2). Catalysed by pyrroline-5-carboxylate reductase: TREMEDRAFT_70417.
4. L-Proline <=> (S)-1-Pyrroline-5-carboxylate. L-Proline + Quinone <=> (S)-1-Pyrroline-5-carboxylate + Hydroquinone (R01253, EC 1.5.5.2). Catalysed by proline dehydrogenase: TREMEDRAFT_33897.

## Reaction sequence 34
1. Chorismate <=> Prephenate (R01715, EC 5.4.99.5). Catalysed by chorismate mutase: TREMEDRAFT_43686.
2. Prephenate <=> 3-(4-Hydroxyphenyl)pyruvate. Prephenate + NADP+ <=> 3-(4-Hydroxyphenyl)pyruvate + CO2 + NADPH + H+ (R01730, EC 1.3.1.13). Catalysed by prephenate dehydrogenase (NADP+): TREMEDRAFT_44851.
3. 3-(4-Hydroxyphenyl)pyruvate <=> L-Tyrosine. L-Tyrosine + 2-Oxoglutarate <=> 3-(4-Hydroxyphenyl)pyruvate + L-Glutamate (R00734, EC 2.6.1.1, 2.6.1.5, 2.6.1.57, 2.6.1.9). Catalysed by tyrosine aminotransferase: TREMEDRAFT_64754; histidinol-phosphate aminotransferase: TREMEDRAFT_69568; aromatic amino acid aminotransferase I / 2-aminoadipate transaminase: TREMEDRAFT_68672, TREMEDRAFT_71644; aspartate aminotransferase, mitochondrial: TREMEDRAFT_15869, TREMEDRAFT_43904, TREMEDRAFT_68635.

## Reaction sequence 35
1. Dimethylallyl diphosphate + Isopentenyl diphosphate <=> Geranyl diphosphate. Dimethylallyl diphosphate + Isopentenyl diphosphate <=> Diphosphate + Geranyl diphosphate (R01658, EC 2.5.1.1). Catalysed by farnesyl diphosphate synthase: TREMEDRAFT_69786; geranylgeranyl diphosphate synthase, type III: TREMEDRAFT_43883.
2. Geranyl diphosphate + Isopentenyl diphosphate <=> trans,trans-Farnesyl diphosphate. Geranyl diphosphate + Isopentenyl diphosphate <=> Diphosphate + trans,trans-Farnesyl diphosphate (R02003, EC 2.5.1.10). Catalysed by farnesyl diphosphate synthase: TREMEDRAFT_69786; geranylgeranyl diphosphate synthase, type III: TREMEDRAFT_43883.
3. trans,trans-Farnesyl diphosphate + Isopentenyl diphosphate <=> Geranylgeranyl diphosphate. trans,trans-Farnesyl diphosphate + Isopentenyl diphosphate <=> Diphosphate + Geranylgeranyl diphosphate (R02061, EC 2.5.1.29). Catalysed by geranylgeranyl diphosphate synthase, type III: TREMEDRAFT_43883.

## Reaction sequence 36
1. L-Glutamate <=> L-Glutamyl 5-phosphate. ATP + L-Glutamate <=> ADP + L-Glutamyl 5-phosphate (R00239, EC 2.7.2.11). Catalysed by glutamate 5-kinase: TREMEDRAFT_71742.
2. L-Glutamyl 5-phosphate <=> L-Glutamate 5-semialdehyde. L-Glutamate 5-semialdehyde + Orthophosphate + NADP+ <=> L-Glutamyl 5-phosphate + NADPH + H+ (R03313, EC 1.2.1.41). Catalysed by glutamate-5-semialdehyde dehydrogenase: TREMEDRAFT_42828.
3. L-Glutamate 5-semialdehyde <=> (S)-1-Pyrroline-5-carboxylate. L-Glutamate 5-semialdehyde <=> (S)-1-Pyrroline-5-carboxylate + H2O (R03314). Non-enzymatic.
4. (S)-1-Pyrroline-5-carboxylate <=> L-Proline. Reaction R01251 (TREMEDRAFT_70417), as in step 3 of reaction sequence 33.

## Reaction sequence 37
1. Triacylglycerol <=> 1,2-Diacyl-sn-glycerol. Triacylglycerol + H2O <=> 1,2-Diacyl-sn-glycerol + Fatty acid (R02250, EC 3.1.1.3). Catalysed by triacylglycerol lipase: TREMEDRAFT_27711, TREMEDRAFT_68852; lipase ATG15: TREMEDRAFT_45618.
2. 1,2-Diacyl-sn-glycerol <=> 1-Acylglycerol. 1,2-Diacyl-sn-glycerol + H2O <=> 1-Acylglycerol + Fatty acid (R02687, EC 3.1.1.3). Catalysed by triacylglycerol lipase: TREMEDRAFT_27711, TREMEDRAFT_68852; lipase ATG15: TREMEDRAFT_45618.
3. 1-Acylglycerol <=> Glycerol. 1-Acylglycerol + H2O <=> Glycerol + Fatty acid (R01351, EC 3.1.1.23). Catalysed by acylglycerol lipase: TREMEDRAFT_16698, TREMEDRAFT_39047.

## Reaction sequence 38
1. alpha-D-Glucose <=> alpha-D-Glucose 6-phosphate. Reaction R01786 (TREMEDRAFT_39033, TREMEDRAFT_39456), as in step 1 of reaction sequence 9.
2. alpha-D-Glucose 6-phosphate <=> D-Glucose 1-phosphate. D-Glucose 1-phosphate <=> alpha-D-Glucose 6-phosphate (R00959, EC 5.4.2.2). Catalysed by phosphoglucomutase: TREMEDRAFT_45127.
3. D-Glucose 1-phosphate <=> UDP-glucose. UTP + D-Glucose 1-phosphate <=> Diphosphate + UDP-glucose (R00289, EC 2.7.7.9). Catalysed by UTP--glucose-1-phosphate uridylyltransferase: TREMEDRAFT_41899.

## Reaction sequence 39
1. Phosphatidylethanolamine <=> Phosphatidyl-N-methylethanolamine. S-Adenosyl-L-methionine + Phosphatidylethanolamine <=> S-Adenosyl-L-homocysteine + Phosphatidyl-N-methylethanolamine (R02056, EC 2.1.1.17). Catalysed by phosphatidylethanolamine/phosphatidyl-N-methylethanolamine N-methyltransferase: TREMEDRAFT_37398; phosphatidylethanolamine N-methyltransferase: TREMEDRAFT_66761.
2. Phosphatidyl-N-methylethanolamine <=> Phosphatidyl-N-dimethylethanolamine. S-Adenosyl-L-methionine + Phosphatidyl-N-methylethanolamine <=> S-Adenosyl-L-homocysteine + Phosphatidyl-N-dimethylethanolamine (R03424, EC 2.1.1.71). Catalysed by phosphatidylethanolamine/phosphatidyl-N-methylethanolamine N-methyltransferase: TREMEDRAFT_37398.
3. Phosphatidyl-N-dimethylethanolamine <=> Phosphatidylcholine. S-Adenosyl-L-methionine + Phosphatidyl-N-dimethylethanolamine <=> S-Adenosyl-L-homocysteine + Phosphatidylcholine (R01320, EC 2.1.1.71). Catalysed by phosphatidylethanolamine/phosphatidyl-N-methylethanolamine N-methyltransferase: TREMEDRAFT_37398.

## Reaction sequence 40
1. Phosphatidate <=> CDP-diacylglycerol. CTP + Phosphatidate <=> Diphosphate + CDP-diacylglycerol (R01799, EC 2.7.7.41). Catalysed by phosphatidate cytidylyltransferase: TREMEDRAFT_46158.
2. CDP-diacylglycerol <=> Phosphatidylserine. CDP-diacylglycerol + L-Serine <=> CMP + Phosphatidylserine (R01800, EC 2.7.8.8). Catalysed by CDP-diacylglycerol---serine O-phosphatidyltransferase: TREMEDRAFT_40199.
3. Phosphatidylserine <=> Phosphatidylethanolamine. Phosphatidylserine <=> Phosphatidylethanolamine + CO2 (R02055, EC 4.1.1.65). Catalysed by phosphatidylserine decarboxylase: TREMEDRAFT_44677, TREMEDRAFT_67577, TREMEDRAFT_69127.

## Reaction sequence 41
1. Carbamoyl phosphate + L-Ornithine <=> L-Citrulline. Carbamoyl phosphate + L-Ornithine <=> Orthophosphate + L-Citrulline (R01398, EC 2.1.3.3). Catalysed by ornithine carbamoyltransferase: TREMEDRAFT_72852.
2. L-Citrulline + L-Aspartate <=> N-(L-Arginino)succinate. ATP + L-Citrulline + L-Aspartate <=> AMP + Diphosphate + N-(L-Arginino)succinate (R01954, EC 6.3.4.5). Catalysed by argininosuccinate synthase: TREMEDRAFT_44594.
3. N-(L-Arginino)succinate <=> L-Arginine + Fumarate. N-(L-Arginino)succinate <=> Fumarate + L-Arginine (R01086, EC 4.3.2.1). Catalysed by argininosuccinate lyase: TREMEDRAFT_41906.

## Reaction sequence 42 (genes listed for only part of it)
1. D-Glucose 1-phosphate <=> UDP-glucose. Reaction R00289 (TREMEDRAFT_41899), as in step 3 of reaction sequence 38.
2. UDP-glucose <=> Amylose. UDP-glucose + Amylose <=> UDP + Amylose (R00292, EC 2.4.1.11). Catalysed by glycogen synthase: TREMEDRAFT_37716; glycogenin: TREMEDRAFT_73069.
3. From the substrate of step 1: D-Glucose 1-phosphate <=> ADP-glucose. Reaction R00948. No gene is listed for this step.
4. ADP-glucose <=> Amylose. Reaction R02421. No gene is listed for this step.
5. Amylose <=> Starch (R02110, EC 2.4.1.18). Catalysed by 1,4-alpha-glucan branching enzyme: TREMEDRAFT_40356, TREMEDRAFT_71305.

## Reaction sequence 43
1. L-Histidine <=> Hercynine. L-Histidine + 3 S-Adenosyl-L-methionine + H+ <=> Hercynine + 3 S-Adenosyl-L-homocysteine (R01169, EC 2.1.1.44). Catalysed by L-histidine Nalpha-methyltransferase / hercynylcysteine S-oxide synthase: TREMEDRAFT_42626.
2. Hercynine <=> S-(Hercyn-2-yl)-L-cysteine S-oxide. Hercynine + L-Cysteine + Oxygen <=> S-(Hercyn-2-yl)-L-cysteine S-oxide + H2O (R11014, EC 1.21.3.10). Catalysed by L-histidine Nalpha-methyltransferase / hercynylcysteine S-oxide synthase: TREMEDRAFT_42626.
3. S-(Hercyn-2-yl)-L-cysteine S-oxide <=> Ergothioneine. S-(Hercyn-2-yl)-L-cysteine S-oxide + Reduced acceptor <=> Ergothioneine + Pyruvate + Ammonia + Acceptor (R11023, EC 4.4.1.36). Catalysed by hercynylcysteine S-oxide lyase: TREMEDRAFT_43923.

## Reaction sequence 44
1. D-Mannose <=> D-Mannose 6-phosphate. ATP + D-Mannose <=> ADP + D-Mannose 6-phosphate (R01326, EC 2.7.1.1). Catalysed by hexokinase: TREMEDRAFT_39033, TREMEDRAFT_39456.
2. D-Mannose 6-phosphate <=> D-Mannose 1-phosphate (R01818, EC 5.4.2.8). Catalysed by phosphomannomutase: TREMEDRAFT_34937.
3. D-Mannose 1-phosphate <=> GDP-mannose. GTP + D-Mannose 1-phosphate <=> Diphosphate + GDP-mannose (R00885, EC 2.7.7.13). Catalysed by mannose-1-phosphate guanylyltransferase: TREMEDRAFT_38768, TREMEDRAFT_39749.

## Reaction sequence 45
1. L-Arginine <=> L-Ornithine. L-Arginine + H2O <=> L-Ornithine + Urea (R00551, EC 3.5.3.1). Catalysed by arginase: TREMEDRAFT_44779.
2. L-Ornithine <=> Putrescine. L-Ornithine <=> Putrescine + CO2 (R00670, EC 4.1.1.17). Catalysed by ornithine decarboxylase: TREMEDRAFT_39163.

## Reaction sequence 46
1. L-Serine + L-Homocysteine <=> L-Cystathionine. L-Serine + L-Homocysteine <=> L-Cystathionine + H2O (R01290, EC 4.2.1.22). Catalysed by cystathionine beta-synthase: TREMEDRAFT_15985.
2. L-Cystathionine <=> L-Cysteine. L-Cystathionine + H2O <=> L-Cysteine + Ammonia + 2-Oxobutanoate (R01001, EC 4.4.1.1). Catalysed by cystathionine gamma-lyase: TREMEDRAFT_69682.

## Reaction sequence 47
1. Sphingosine <=> Sphingosine 1-phosphate. Sphingosine + ATP <=> Sphingosine 1-phosphate + ADP (R01926, EC 2.7.1.91). Catalysed by sphingosine kinase: TREMEDRAFT_67509.
2. Sphingosine 1-phosphate <=> Ethanolamine phosphate. Sphingosine 1-phosphate <=> Ethanolamine phosphate + Hexadecenal (R06516, EC 4.1.2.27). Catalysed by sphinganine-1-phosphate aldolase: TREMEDRAFT_39283.

## Reaction sequence 48
1. Starch <=> D-Glucose 1-phosphate. Starch + Orthophosphate <=> Amylose + D-Glucose 1-phosphate (R02111, EC 2.4.1.1). Catalysed by glycogen phosphorylase: TREMEDRAFT_72306; glycogen debranching enzyme: TREMEDRAFT_37541.
2. D-Glucose 1-phosphate <=> D-Glucose 6-phosphate (R08639, EC 5.4.2.2). Catalysed by phosphoglucomutase: TREMEDRAFT_45127.

## Reaction sequence 49
1. Octanoyl-[acp] <=> [Glycine cleavage system H]-N6-octanoyl-L-lysine. Octanoyl-[acp] + Glycine cleavage system H <=> [Glycine cleavage system H]-N6-octanoyl-L-lysine + Acyl-carrier protein (R12428, EC 2.3.1.181). Catalysed by lipoyl(octanoyl) transferase 2: TREMEDRAFT_18004.
2. [Glycine cleavage system H]-N6-octanoyl-L-lysine <=> Dihydrolipoylprotein. [Glycine cleavage system H]-N6-octanoyl-L-lysine + [Fe-S] cluster scaffold protein carrying a [4Fe-4S]2+ cluster + 2 S-Adenosyl-L-methionine + 2 Reduced [2Fe-2S] ferredoxin + 8 H+ <=> Dihydrolipoylprotein + [Fe-S] cluster scaffold protein + 2 Hydrogen sulfide + 4 Fe2+ + 2 L-Methionine + 2 5'-Deoxyadenosine + 2 Oxidized [2Fe-2S] ferredoxin (R12424, EC 2.8.1.8). Catalysed by lipoyl synthase: TREMEDRAFT_68081.

## Reaction sequence 50
1. UDP-glucose <=> UDP-alpha-D-galactose (R00291, EC 5.1.3.2). Catalysed by UDP-glucose 4-epimerase: TREMEDRAFT_73626.
2. UDP-alpha-D-galactose <=> UDP-alpha-D-galactofuranose (R00505, EC 5.4.99.9). Catalysed by UDP-galactopyranose mutase: TREMEDRAFT_31510.

## Reaction sequence 51 (genes listed for only part of it)
1. GTP <=> Formamidopyrimidine nucleoside triphosphate. GTP + H2O <=> Formamidopyrimidine nucleoside triphosphate (R00428, EC 3.5.4.16). Catalysed by GTP cyclohydrolase IA: TREMEDRAFT_71492.
2. Formamidopyrimidine nucleoside triphosphate <=> 2,5-Diaminopyrimidine nucleoside triphosphate. Formamidopyrimidine nucleoside triphosphate + H2O <=> 2,5-Diaminopyrimidine nucleoside triphosphate + Formate (R05046, EC 3.5.4.16). Catalysed by GTP cyclohydrolase IA: TREMEDRAFT_71492.
3. 2,5-Diaminopyrimidine nucleoside triphosphate <=> 2,5-Diamino-6-(5'-triphosphoryl-3',4'-trihydroxy-2'-oxopentyl)-amino-4-oxopyrimidine (R05048, EC 3.5.4.16). Catalysed by GTP cyclohydrolase IA: TREMEDRAFT_71492.
4. 2,5-Diamino-6-(5'-triphosphoryl-3',4'-trihydroxy-2'-oxopentyl)-amino-4-oxopyrimidine <=> 7,8-Dihydroneopterin 3'-triphosphate. 7,8-Dihydroneopterin 3'-triphosphate + H2O <=> 2,5-Diamino-6-(5'-triphosphoryl-3',4'-trihydroxy-2'-oxopentyl)-amino-4-oxopyrimidine (R04639, EC 3.5.4.16). Catalysed by GTP cyclohydrolase IA: TREMEDRAFT_71492.
5. 7,8-Dihydroneopterin 3'-triphosphate <=> Dihydroneopterin phosphate. Reaction R04638. No gene is listed for this step.
6. Dihydroneopterin phosphate <=> 7,8-Dihydroneopterin. Reaction R04621. No gene is listed for this step.
7. 7,8-Dihydroneopterin <=> 6-(Hydroxymethyl)-7,8-dihydropterin. 7,8-Dihydroneopterin <=> Glycolaldehyde + 6-(Hydroxymethyl)-7,8-dihydropterin (R03504, EC 4.1.2.25). Catalysed by dihydroneopterin aldolase / 2-amino-4-hydroxy-6-hydroxymethyldihydropteridine diphosphokinase / dihydropteroate synthase: TREMEDRAFT_30738.
8. 6-(Hydroxymethyl)-7,8-dihydropterin <=> 6-Hydroxymethyl-7,8-dihydropterin diphosphate. ATP + 6-(Hydroxymethyl)-7,8-dihydropterin <=> AMP + 6-Hydroxymethyl-7,8-dihydropterin diphosphate (R03503, EC 2.7.6.3). Catalysed by dihydroneopterin aldolase / 2-amino-4-hydroxy-6-hydroxymethyldihydropteridine diphosphokinase / dihydropteroate synthase: TREMEDRAFT_30738.
9. From the product of step 7: 6-(Hydroxymethyl)-7,8-dihydropterin <=> Dihydropteroate. 6-(Hydroxymethyl)-7,8-dihydropterin + 4-Aminobenzoate <=> Dihydropteroate + H2O (R03066, EC 2.5.1.15). Catalysed by dihydroneopterin aldolase / 2-amino-4-hydroxy-6-hydroxymethyldihydropteridine diphosphokinase / dihydropteroate synthase: TREMEDRAFT_30738.
10. From the product of step 8: 6-Hydroxymethyl-7,8-dihydropterin diphosphate <=> Dihydropteroate. 6-Hydroxymethyl-7,8-dihydropterin diphosphate + 4-Aminobenzoate <=> Diphosphate + Dihydropteroate (R03067, EC 2.5.1.15). Catalysed by dihydroneopterin aldolase / 2-amino-4-hydroxy-6-hydroxymethyldihydropteridine diphosphokinase / dihydropteroate synthase: TREMEDRAFT_30738.
11. Dihydropteroate <=> Dihydrofolate. ATP + Dihydropteroate + L-Glutamate <=> ADP + Orthophosphate + Dihydrofolate (R02237, EC 6.3.2.12, 6.3.2.17). Catalysed by folylpolyglutamate synthase: TREMEDRAFT_35766; dihydrofolate synthase: TREMEDRAFT_31421.
12. Dihydrofolate <=> Tetrahydrofolate. Tetrahydrofolate + NAD+ <=> Dihydrofolate + NADH + H+ (R00936, EC 1.5.1.3). Catalysed by dihydrofolate reductase: TREMEDRAFT_67574. Alternatively: Tetrahydrofolate + NADP+ <=> Dihydrofolate + NADPH + H+ (R00939, EC 1.5.1.3). Catalysed by dihydrofolate reductase: TREMEDRAFT_67574.

## Reaction sequence 52 (genes listed for only part of it)
1. Dolichyl phosphate <=> N-Acetyl-D-glucosaminyldiphosphodolichol. UDP-N-acetyl-alpha-D-glucosamine + Dolichyl phosphate <=> UMP + N-Acetyl-D-glucosaminyldiphosphodolichol (R05969, EC 2.7.8.15). Catalysed by UDP-N-acetylglucosamine--dolichyl-phosphate N-acetylglucosaminephosphotransferase: TREMEDRAFT_32854.
2. N-Acetyl-D-glucosaminyldiphosphodolichol <=> N,N'-Chitobiosyldiphosphodolichol. UDP-N-acetyl-D-glucosamine + N-Acetyl-D-glucosaminyldiphosphodolichol <=> UDP + N,N'-Chitobiosyldiphosphodolichol (R05970, EC 2.4.1.141). Catalysed by beta-1,4-N-acetylglucosaminyltransferase: TREMEDRAFT_35288; beta-1,4-N-acetylglucosaminyltransferase: TREMEDRAFT_27540.
3. N,N'-Chitobiosyldiphosphodolichol <=> (GlcNAc)2 (Man)1 (PP-Dol)1. GDP-D-mannose + N,N'-Chitobiosyldiphosphodolichol <=> GDP + G00003 (R05972, EC 2.4.1.142). Catalysed by beta-1,4-mannosyltransferase: TREMEDRAFT_45381.
4. (GlcNAc)2 (Man)1 (PP-Dol)1 <=> (GlcNAc)2 (Man)2 (PP-Dol)1. GDP-D-mannose + G00003 <=> GDP + G00004 (R05973, EC 2.4.1.132). Catalysed by alpha-1,3/alpha-1,6-mannosyltransferase: TREMEDRAFT_74186, TREMEDRAFT_74187.
5. (GlcNAc)2 (Man)2 (PP-Dol)1 <=> (GlcNAc)2 (Man)3 (PP-Dol)1. GDP-D-mannose + G00004 <=> GDP + G00005 (R06238, EC 2.4.1.257). Catalysed by alpha-1,3/alpha-1,6-mannosyltransferase: TREMEDRAFT_74186, TREMEDRAFT_74187.
6. (GlcNAc)2 (Man)3 (PP-Dol)1 <=> (GlcNAc)2 (Man)4 (PP-Dol)1. G00005 + GDP-D-mannose <=> G10526 + GDP (R06127, EC 2.4.1.131). Catalysed by alpha-1,2-mannosyltransferase: TREMEDRAFT_73255.
7. (GlcNAc)2 (Man)4 (PP-Dol)1 <=> (GlcNAc)2 (Man)5 (PP-Dol)1. G10526 + GDP-D-mannose <=> G00006 + GDP (R06128, EC 2.4.1.131). Catalysed by alpha-1,2-mannosyltransferase: TREMEDRAFT_73255.
8. (GlcNAc)2 (Man)5 (PP-Dol)1 <=> (GlcNAc)2 (Man)6 (PP-Dol)1. Dolichyl phosphate D-mannose + G00006 <=> Dolichyl phosphate + G10595 (R06258, EC 2.4.1.258). Catalysed by alpha-1,3-mannosyltransferase: TREMEDRAFT_68105.
9. (GlcNAc)2 (Man)6 (PP-Dol)1 <=> (GlcNAc)2 (Man)7 (PP-Dol)1. Dolichyl phosphate D-mannose + G10595 <=> Dolichyl phosphate + G10596 (R06259, EC 2.4.1.259). Catalysed by alpha-1,2-mannosyltransferase: TREMEDRAFT_44918.
10. (GlcNAc)2 (Man)7 (PP-Dol)1 <=> (GlcNAc)2 (Man)8 (PP-Dol)1. Dolichyl phosphate D-mannose + G10596 <=> Dolichyl phosphate + G10597 (R06260, EC 2.4.1.260). Catalysed by alpha-1,6-mannosyltransferase: TREMEDRAFT_41756.
11. (GlcNAc)2 (Man)8 (PP-Dol)1 <=> (GlcNAc)2 (Man)9 (PP-Dol)1. Dolichyl phosphate D-mannose + G10597 <=> Dolichyl phosphate + G00007 (R06261, EC 2.4.1.261). Catalysed by alpha-1,2-mannosyltransferase: TREMEDRAFT_44918.
12. From the substrate of step 1: Dolichyl phosphate <=> Dolichyl beta-D-glucosyl phosphate. Reaction R01005. No gene is listed for this step.
13. Dolichyl beta-D-glucosyl phosphate + (GlcNAc)2 (Man)9 (PP-Dol)1 <=> (Glc)1 (GlcNAc)2 (Man)9 (PP-Dol)1. Reaction R06262. No gene is listed for this step.
14. (Glc)1 (GlcNAc)2 (Man)9 (PP-Dol)1 <=> (Glc)2 (GlcNAc)2 (Man)9 (PP-Dol)1. Reaction R06263. No gene is listed for this step.
15. (Glc)2 (GlcNAc)2 (Man)9 (PP-Dol)1 <=> (Glc)3 (GlcNAc)2 (Man)9 (PP-Dol)1. Reaction R06264. No gene is listed for this step.

## Reaction sequence 53
1. L-Lysine <=> N6-(L-1,3-Dicarboxypropyl)-L-lysine. N6-(L-1,3-Dicarboxypropyl)-L-lysine + NADP+ + H2O <=> L-Lysine + 2-Oxoglutarate + NADPH + H+ (R00716, EC 1.5.1.8). Catalysed by alpha-aminoadipic semialdehyde synthase: TREMEDRAFT_29255.
2. N6-(L-1,3-Dicarboxypropyl)-L-lysine <=> L-2-Aminoadipate 6-semialdehyde. N6-(L-1,3-Dicarboxypropyl)-L-lysine + NAD+ + H2O <=> L-Glutamate + L-2-Aminoadipate 6-semialdehyde + NADH + H+ (R02313, EC 1.5.1.9). Catalysed by alpha-aminoadipic semialdehyde synthase: TREMEDRAFT_29255.
3. L-2-Aminoadipate 6-semialdehyde <=> L-2-Aminoadipate. L-2-Aminoadipate 6-semialdehyde + NAD+ + H2O <=> L-2-Aminoadipate + NADH + H+ (R03102, EC 1.2.1.31). Catalysed by aldehyde dehydrogenase family 7 member A1: TREMEDRAFT_61600. Alternatively: L-2-Aminoadipate 6-semialdehyde + NADP+ + H2O <=> L-2-Aminoadipate + NADPH + H+ (R03103, EC 1.2.1.31). Catalysed by aldehyde dehydrogenase family 7 member A1: TREMEDRAFT_61600.
4. L-2-Aminoadipate <=> 2-Oxoadipate. Reaction R01939 (TREMEDRAFT_68672, TREMEDRAFT_71644), as in step 5 of reaction sequence 8.
5. 2-Oxoadipate + Enzyme N6-(lipoyl)lysine => [Dihydrolipoyllysine-residue succinyltransferase] S-glutaryldihydrolipoyllysine. 2-Oxoadipate + Enzyme N6-(lipoyl)lysine <=> [Dihydrolipoyllysine-residue succinyltransferase] S-glutaryldihydrolipoyllysine + CO2 (R01940, EC 1.2.4.-). Catalysed by 2-oxoadipate dehydrogenase E1 component: TREMEDRAFT_39360. Alternatively: 2-Oxoadipate + Thiamin diphosphate <=> 4-Carboxy-1-hydroxybutyryl-ThPP + CO2 (R13166, EC 1.2.4.-). Catalysed by 2-oxoadipate dehydrogenase E1 component: TREMEDRAFT_39360. Then: 4-Carboxy-1-hydroxybutyryl-ThPP + Enzyme N6-(lipoyl)lysine <=> [Dihydrolipoyllysine-residue succinyltransferase] S-glutaryldihydrolipoyllysine + Thiamin diphosphate (R13167, EC 1.2.4.-). Catalysed by 2-oxoadipate dehydrogenase E1 component: TREMEDRAFT_39360.
6. [Dihydrolipoyllysine-residue succinyltransferase] S-glutaryldihydrolipoyllysine => Glutaryl-CoA. Glutaryl-CoA + Enzyme N6-(dihydrolipoyl)lysine <=> CoA + [Dihydrolipoyllysine-residue succinyltransferase] S-glutaryldihydrolipoyllysine (R02571, EC 2.3.1.61). Catalysed by 2-oxoglutarate dehydrogenase E2 component (dihydrolipoamide succinyltransferase): TREMEDRAFT_39108.
* Alternative to steps 5-6: 2-Oxoadipate <=> Glutaryl-CoA. 2-Oxoadipate + CoA + NAD+ <=> Glutaryl-CoA + CO2 + NADH + H+ (R01933, EC 1.2.1.-). Catalysed by dihydrolipoyl dehydrogenase: TREMEDRAFT_39666; 2-oxoglutarate dehydrogenase E2 component (dihydrolipoamide succinyltransferase): TREMEDRAFT_39108; 2-oxoadipate dehydrogenase E1 component: TREMEDRAFT_39360.
7. New starting compound: Enzyme N6-(dihydrolipoyl)lysine <=> Enzyme N6-(lipoyl)lysine. Reaction R07618 (TREMEDRAFT_39666), as in step 6 of reaction sequence 4.
8. From the product of step 6: Glutaryl-CoA <=> Crotonoyl-CoA. Glutaryl-CoA + Electron-transferring flavoprotein <=> Crotonoyl-CoA + Reduced electron-transferring flavoprotein + CO2 (R02488, EC 1.3.8.6). Catalysed by glutaryl-CoA dehydrogenase: TREMEDRAFT_60452.
9. Crotonoyl-CoA <=> (S)-3-Hydroxybutanoyl-CoA. Reaction R03026 (TREMEDRAFT_70383), as in step 26 of reaction sequence 2.
10. (S)-3-Hydroxybutanoyl-CoA <=> Acetoacetyl-CoA. Reaction R01975 (TREMEDRAFT_24464), as in step 27 of reaction sequence 2.

## Reaction sequence 54 (genes listed for only part of it)
1. 5-Phospho-alpha-D-ribose 1-diphosphate + L-Glutamine <=> 5-Phosphoribosylamine. 5-Phosphoribosylamine + Diphosphate + L-Glutamate <=> L-Glutamine + 5-Phospho-alpha-D-ribose 1-diphosphate + H2O (R01072, EC 2.4.2.14). Catalysed by amidophosphoribosyltransferase: TREMEDRAFT_44200.
2. 5-Phosphoribosylamine <=> 5'-Phosphoribosylglycinamide. ATP + 5-Phosphoribosylamine + Glycine <=> ADP + Orthophosphate + 5'-Phosphoribosylglycinamide (R04144, EC 6.3.4.13). Catalysed by phosphoribosylamine--glycine ligase / phosphoribosylformylglycinamidine cyclo-ligase: TREMEDRAFT_74449.
3. 5'-Phosphoribosylglycinamide <=> 5'-Phosphoribosyl-N-formylglycinamide. 10-Formyltetrahydrofolate + 5'-Phosphoribosylglycinamide <=> Tetrahydrofolate + 5'-Phosphoribosyl-N-formylglycinamide (R04325, EC 2.1.2.2). Catalysed by phosphoribosylglycinamide formyltransferase: TREMEDRAFT_73716.
4. 5'-Phosphoribosyl-N-formylglycinamide <=> 2-(Formamido)-N1-(5'-phosphoribosyl)acetamidine. ATP + 5'-Phosphoribosyl-N-formylglycinamide + L-Glutamine + H2O <=> ADP + Orthophosphate + 2-(Formamido)-N1-(5'-phosphoribosyl)acetamidine + L-Glutamate (R04463, EC 6.3.5.3). Catalysed by phosphoribosylformylglycinamidine synthase: TREMEDRAFT_70660.
5. 2-(Formamido)-N1-(5'-phosphoribosyl)acetamidine <=> Aminoimidazole ribotide. ATP + 2-(Formamido)-N1-(5'-phosphoribosyl)acetamidine <=> ADP + Orthophosphate + Aminoimidazole ribotide (R04208, EC 6.3.3.1). Catalysed by phosphoribosylamine--glycine ligase / phosphoribosylformylglycinamidine cyclo-ligase: TREMEDRAFT_74449.
6. Aminoimidazole ribotide <=> 5-Carboxyamino-1-(5-phospho-D-ribosyl)imidazole. Reaction R07404. No gene is listed for this step.
7. 5-Carboxyamino-1-(5-phospho-D-ribosyl)imidazole <=> 1-(5-Phospho-D-ribosyl)-5-amino-4-imidazolecarboxylate. Reaction R07405. No gene is listed for this step.
* Alternative to steps 6-7: Aminoimidazole ribotide <=> 1-(5-Phospho-D-ribosyl)-5-amino-4-imidazolecarboxylate. 1-(5-Phospho-D-ribosyl)-5-amino-4-imidazolecarboxylate <=> Aminoimidazole ribotide + CO2 (R04209, EC 4.1.1.21). Catalysed by phosphoribosylaminoimidazole carboxylase: TREMEDRAFT_42952.
8. 1-(5-Phospho-D-ribosyl)-5-amino-4-imidazolecarboxylate <=> 1-(5'-Phosphoribosyl)-5-amino-4-(N-succinocarboxamide)-imidazole. Reaction R04591. No gene is listed for this step.
9. 1-(5'-Phosphoribosyl)-5-amino-4-(N-succinocarboxamide)-imidazole <=> 1-(5'-Phosphoribosyl)-5-amino-4-imidazolecarboxamide. 1-(5'-Phosphoribosyl)-5-amino-4-(N-succinocarboxamide)-imidazole <=> Fumarate + 1-(5'-Phosphoribosyl)-5-amino-4-imidazolecarboxamide (R04559, EC 4.3.2.2). Catalysed by adenylosuccinate lyase: TREMEDRAFT_27615.
10. 1-(5'-Phosphoribosyl)-5-amino-4-imidazolecarboxamide <=> 1-(5'-Phosphoribosyl)-5-formamido-4-imidazolecarboxamide. 10-Formyltetrahydrofolate + 1-(5'-Phosphoribosyl)-5-amino-4-imidazolecarboxamide <=> Tetrahydrofolate + 1-(5'-Phosphoribosyl)-5-formamido-4-imidazolecarboxamide (R04560, EC 2.1.2.3). Catalysed by phosphoribosylaminoimidazolecarboxamide formyltransferase / IMP cyclohydrolase: TREMEDRAFT_71419.
11. 1-(5'-Phosphoribosyl)-5-formamido-4-imidazolecarboxamide <=> IMP. IMP + H2O <=> 1-(5'-Phosphoribosyl)-5-formamido-4-imidazolecarboxamide (R01127, EC 3.5.4.10). Catalysed by phosphoribosylaminoimidazolecarboxamide formyltransferase / IMP cyclohydrolase: TREMEDRAFT_71419.

## Reaction sequence 55 (genes listed for only part of it)
1. L-Methionine <=> S-Adenosyl-L-methionine. Orthophosphate + Diphosphate + S-Adenosyl-L-methionine <=> ATP + L-Methionine + H2O (R00177, EC 2.5.1.6). Catalysed by S-adenosylmethionine synthetase: TREMEDRAFT_37234, TREMEDRAFT_68791.
2. S-Adenosyl-L-methionine <=> S-Adenosylmethioninamine. S-Adenosyl-L-methionine + H+ <=> S-Adenosylmethioninamine + CO2 (R00178, EC 4.1.1.50). Catalysed by S-adenosylmethionine decarboxylase: TREMEDRAFT_38450.
3. S-Adenosylmethioninamine <=> 5'-Methylthioadenosine. S-Adenosylmethioninamine + Putrescine <=> 5'-Methylthioadenosine + Spermidine (R01920, EC 2.5.1.16). Catalysed by spermidine synthase / saccharopine dehydrogenase (NADP+, L-glutamate-forming): TREMEDRAFT_74272.
4. 5'-Methylthioadenosine <=> 5-Methylthio-D-ribose. Reaction R01401. No gene is listed for this step.

Name of this pathway: Metabolic pathways - Tremella mesenterica
KEGG pathway tms01100
